AGORA2 Blautia nov ERR1022340: Wood-Ljungdahl Pathway
Organism: Blautia nov ERR1022340
6 reactions.

1. CODH/Acetyl-CoA synthase (Wood-Ljundahl) (CODH_ACS), EC 2.3.1.169
   CO2 + CoA + Reduced ferredoxin + Methylcorrinoid iron sulfur protein → Acetyl-CoA + Corrinoid Iron sulfur protein + Oxidized ferredoxin + H2O + H+  (cytosol)

2. Methyltetrahydrofolate:corrinoid/iron-sulfur protein methyltransferase (MeTr) (METR), EC 2.1.1.258
   5-Methyltetrahydrofolate + Corrinoid Iron sulfur protein ⇌ Methylcorrinoid iron sulfur protein + 5,6,7,8-Tetrahydrofolate  (cytosol)

3. Formate Dehydrogenase(Ferredoxin dependent) (FDHfdx)
   CO2 + Reduced ferredoxin ⇌ Oxidized ferredoxin + Formate + H+  (cytosol)

4. Ferredoxin NADPH linked hydrogenase (HYDFDN2rfdx)
   Reduced ferredoxin + H+ + NADPH ⇌ Oxidized ferredoxin + 2 Hydrogen + NADP+  (cytosol)

5. Ferredoxin NADH linked hydrogenase (HYDFDNrfdx)
   Reduced ferredoxin + H+ + NADH ⇌ Oxidized ferredoxin + 2 Hydrogen + NAD+  (cytosol)

6. 5,10-methylenetetrahydrofolate reductase (Ferredoxin) Electron bifurcating (MTHFRfdx), EC 1.5.7.1
   Oxidized ferredoxin + 3 H+ + 5,10-Methylenetetrahydrofolate + 2 NADH ⇌ 5-Methyltetrahydrofolate + Reduced ferredoxin + 2 NAD+  (cytosol)